O-Antigen repeat unit biosynthesis - Bdellovibrio sp. ZAP7
KEGG pathway bdz00542
Organism: Bdellovibrio sp. ZAP7 (Prokaryotes > Bacteria > Bdellovibrionota > Bdellovibrio)
Derived from the reference map by orthology, which does not show that the pathway is active here.
Class: Metabolism > Glycan biosynthesis and metabolism

[Genes]
DOM22_09405: undecaprenyl/decaprenyl-phosphate alpha-N-acetylglucosaminyl 1-phosphate transferase [K02851; EC 2.7.8.33, 2.7.8.35]
